EMBL GEMs Coprococcus eutactus ATCC 27759: Transport, Inner Membrane
Organism: Coprococcus eutactus ATCC 27759
71 reactions and 26 genes.
The model file names no subsystems; reactions are grouped by the subsystem or pathway that their identifiers have in BiGG, VMH, KEGG or MetaCyc, so a group may be only a fragment of its pathway.

1. 1,2 diacylglycerol transport via flipping (periplasm to cytoplasm, n-C12:0) (12DGR120tipp)
   1,2-Diacyl-sn-glycerol (didodecanoyl, n-C12:0) [periplasm] => 1,2-Diacyl-sn-glycerol (didodecanoyl, n-C12:0) [cytosol]

2. (R)-Propane-1,2-diol facilitated transport (periplasm) (12PPDRtpp)
   (R)-Propane-1,2-diol [periplasm] <=> (R)-Propane-1,2-diol [cytosol]

3. 2-Acyl-sn-glycero-3-phosphoethanolamine (n-C12:0) transporter via facilitated diffusion (periplasm) (2AGPE120tipp)
   2-Acyl-sn-glycero-3-phosphoethanolamine (n-C12:0) [periplasm] => 2-Acyl-sn-glycero-3-phosphoethanolamine (n-C12:0) [cytosol]

4. 2-Acyl-sn-glycero-3-phosphoethanolamine (n-C14:0) transporter via facilitated diffusion (periplasm) (2AGPE140tipp)
   2-Acyl-sn-glycero-3-phosphoethanolamine (n-C14:0) [periplasm] => 2-Acyl-sn-glycero-3-phosphoethanolamine (n-C14:0) [cytosol]

5. 2-Acyl-sn-glycero-3-phosphoethanolamine (n-C14:1) transporter via facilitated diffusion (periplasm) (2AGPE141tipp)
   2-Acyl-sn-glycero-3-phosphoethanolamine (n-C14:1) [periplasm] => 2-Acyl-sn-glycero-3-phosphoethanolamine (n-C14:1) [cytosol]

6. 2-Acyl-sn-glycero-3-phosphoethanolamine (n-C16:0) transporter via facilitated diffusion (periplasm) (2AGPE160tipp)
   2-Acyl-sn-glycero-3-phosphoethanolamine (n-C16:0) [periplasm] => 2-Acyl-sn-glycero-3-phosphoethanolamine (n-C16:0) [cytosol]

7. 2-Acyl-sn-glycero-3-phosphoethanolamine (n-C16:1) transporter via facilitated diffusion (periplasm) (2AGPE161tipp)
   2-Acyl-sn-glycero-3-phosphoethanolamine (n-C16:1) [periplasm] => 2-Acyl-sn-glycero-3-phosphoethanolamine (n-C16:1) [cytosol]

8. 2-Acyl-sn-glycero-3-phosphoethanolamine (n-C18:0) transporter via facilitated diffusion (periplasm) (2AGPE180tipp)
   2-Acyl-sn-glycero-3-phosphoethanolamine (n-C18:0) [periplasm] => 2-Acyl-sn-glycero-3-phosphoethanolamine (n-C18:0) [cytosol]

9. 4 hydroxyphenylacetate transport in via proton symport periplasm (4HOXPACt2pp)
   H+ [periplasm] + 4-Hydroxyphenylacetate [periplasm] => H+ [cytosol] + 4-Hydroxyphenylacetate [cytosol]
   Genes: NQ536_RS00355 [WP_004852349_1]

10. Adenine transport via proton symport (reversible) (periplasm) (ADEt2rpp)
   Adenine [periplasm] + H+ [periplasm] <=> Adenine [cytosol] + H+ [cytosol]
   Genes: NQ536_RS05255 [WP_004849016_1]

11. Catechol transport via diffusion   periplasm (CATECHOLtpp)
   Catechol [periplasm] <=> Catechol [cytosol]

12. Cellobiose transport via PEPPyr PTS (CELBpts)
   Phosphoenolpyruvate [cytosol] + Cellobiose [extracellular space] => Pyruvate [cytosol] + 6pgg c [cytosol]

13. D-arabinose transport via proton antiport (periplasm) (DARBt3ipp)
   H+ [periplasm] + D Arabinose [cytosol] => H+ [cytosol] + D Arabinose [periplasm]
   Genes: NQ536_RS02510 [WP_004851475_1] or NQ536_RS01995 [WP_004851682_1]

14. Enterochelin transport2 via ABC system periplasm (FEENTER2tpp)
   ATP [cytosol] + Enterochelin [cytosol] + H2O [cytosol] => ADP [cytosol] + H+ [cytosol] + Phosphate [cytosol] + Enterochelin [periplasm]
   Genes: NQ536_RS03160 [WP_004853731_1]

15. Sn-glycerol-3-phosphoglycerol transport via ABC system (periplasm) (G3PGabcpp)
   ATP [cytosol] + H2O [cytosol] + Glycerophosphoglycerol [periplasm] => ADP [cytosol] + Glycerophosphoglycerol [cytosol] + H+ [cytosol] + Phosphate [cytosol]

16. D-galactose transport via ABC system (periplasm) (GALabcpp), EC 3.6.3.17
   ATP [cytosol] + H2O [cytosol] + D-Galactose [periplasm] => ADP [cytosol] + D-Galactose [cytosol] + H+ [cytosol] + Phosphate [cytosol]
   Genes: NQ536_RS13480 [WP_004852837_1] and NQ536_RS13505 [WP_022058265_1] and NQ536_RS13510 [WP_044998273_1]

17. D-glucose transport via ABC system (periplasm) (GLCabcpp), EC 3.6.3.17
   ATP [cytosol] + H2O [cytosol] + D-Glucose [periplasm] => ADP [cytosol] + D-Glucose [cytosol] + H+ [cytosol] + Phosphate [cytosol]
   Genes: NQ536_RS13480 [WP_004852837_1] and NQ536_RS13505 [WP_022058265_1] and NQ536_RS13510 [WP_044998273_1]

18. L-glutamate transport via proton symport, reversible (periplasm) (GLUt2rpp)
   L-Glutamate [periplasm] + H+ [periplasm] <=> L-Glutamate [cytosol] + H+ [cytosol]

19. Na+/glutamate symport (periplasm) (GLUt4pp)
   L-Glutamate [periplasm] + Sodium [periplasm] => L-Glutamate [cytosol] + Sodium [cytosol]
   Genes: gltS [WP_004851429_1]

20. Sn-Glycerol 3-phosphate transport via ABC system (periplasm) (GLYC3Pabcpp), EC 3.6.3.20
   ATP [cytosol] + H2O [cytosol] + Glycerol 3-phosphate [periplasm] => ADP [cytosol] + Glycerol 3-phosphate [cytosol] + H+ [cytosol] + Phosphate [cytosol]

21. Glycerol transport via channel (periplasm) (GLYCtpp)
   Glycerol [cytosol] <=> Glycerol [periplasm]
   Genes: none (spontaneous)

22. H2O transport via diffusion (periplasm) (H2Otpp)
   H2O [periplasm] <=> H2O [cytosol]
   Genes: none (spontaneous)

23. Hexanoate transport via proton symport, reversible (periplasm) (HEXt2rpp)
   H+ [periplasm] + Hexanoate (n-C6:0) [periplasm] <=> H+ [cytosol] + Hexanoate (n-C6:0) [cytosol]

24. L-alanyl-L-glutamate transport in via proton symport (periplasm) (LALALGLUtpp)
   L-alanine-L-glutamate [periplasm] + H+ [periplasm] => L-alanine-L-glutamate [cytosol] + H+ [cytosol]

25. Lactose transport via proton aniport (periplasm) (LCTSt3ipp)
   Lactose [cytosol] + H+ [periplasm] => H+ [cytosol] + Lactose [periplasm]
   Genes: NQ536_RS02510 [WP_004851475_1]

26. Phosphatidate transport via ABC system (n-C12:0, periplasm) (PA120abcpp)
   ATP [cytosol] + H2O [cytosol] + 1,2-didodecanoyl-sn-glycerol 3-phosphate [cytosol] => ADP [cytosol] + H+ [cytosol] + Phosphate [cytosol] + 1,2-didodecanoyl-sn-glycerol 3-phosphate [periplasm]
   Genes: NQ536_RS04610 [WP_004848783_1] or NQ536_RS11340 [WP_004853414_1] or NQ536_RS03165 [WP_004853729_1] or NQ536_RS04605 [WP_044997673_1]

27. Phosphatidate transport via ABC system (n-C14:0, periplasm) (PA140abcpp)
   ATP [cytosol] + H2O [cytosol] + 1,2-ditetradecanoyl-sn-glycerol 3-phosphate [cytosol] => ADP [cytosol] + H+ [cytosol] + Phosphate [cytosol] + 1,2-ditetradecanoyl-sn-glycerol 3-phosphate [periplasm]
   Genes: NQ536_RS04610 [WP_004848783_1] or NQ536_RS11340 [WP_004853414_1] or NQ536_RS03165 [WP_004853729_1] or NQ536_RS04605 [WP_044997673_1]

28. Phosphatidate transport via ABC system (n-C16:0, periplasm) (PA160abcpp)
   ATP [cytosol] + H2O [cytosol] + 1,2-dihexadecanoyl-sn-glycerol 3-phosphate [cytosol] => ADP [cytosol] + H+ [cytosol] + Phosphate [cytosol] + 1,2-dihexadecanoyl-sn-glycerol 3-phosphate [periplasm]
   Genes: NQ536_RS04610 [WP_004848783_1] or NQ536_RS11340 [WP_004853414_1] or NQ536_RS03165 [WP_004853729_1] or NQ536_RS04605 [WP_044997673_1]

29. Phosphatidate transport via ABC system (n-C16:1, periplasm) (PA161abcpp)
   ATP [cytosol] + H2O [cytosol] + 1,2-dihexadec-9-enoyl-sn-glycerol 3-phosphate [cytosol] => ADP [cytosol] + H+ [cytosol] + Phosphate [cytosol] + 1,2-dihexadec-9-enoyl-sn-glycerol 3-phosphate [periplasm]
   Genes: NQ536_RS04610 [WP_004848783_1] or NQ536_RS11340 [WP_004853414_1] or NQ536_RS03165 [WP_004853729_1] or NQ536_RS04605 [WP_044997673_1]

30. Phosphatidate transport via ABC system (n-C18:0, periplasm) (PA180abcpp)
   ATP [cytosol] + H2O [cytosol] + 1,2-dioctadecanoyl-sn-glycerol 3-phosphate [cytosol] => ADP [cytosol] + H+ [cytosol] + Phosphate [cytosol] + 1,2-dioctadecanoyl-sn-glycerol 3-phosphate [periplasm]
   Genes: NQ536_RS04610 [WP_004848783_1] or NQ536_RS11340 [WP_004853414_1] or NQ536_RS03165 [WP_004853729_1] or NQ536_RS04605 [WP_044997673_1]

31. Phosphatidate transport via ABC system (n-C18:1, periplasm) (PA181abcpp)
   ATP [cytosol] + H2O [cytosol] + 1,2-dioctadec-11-enoyl-sn-glycerol 3-phosphate [cytosol] => ADP [cytosol] + H+ [cytosol] + Phosphate [cytosol] + 1,2-dioctadec-11-enoyl-sn-glycerol 3-phosphate [periplasm]
   Genes: NQ536_RS04610 [WP_004848783_1] or NQ536_RS11340 [WP_004853414_1] or NQ536_RS03165 [WP_004853729_1] or NQ536_RS04605 [WP_044997673_1]

32. Phosphatidylethanolamine transport via ABC system (n-C12:0, periplasm) (PE120abcpp)
   ATP [cytosol] + H2O [cytosol] + Phosphatidylethanolamine (didodecanoyl, n-C12:0) [cytosol] => ADP [cytosol] + H+ [cytosol] + Phosphate [cytosol] + Phosphatidylethanolamine (didodecanoyl, n-C12:0) [periplasm]
   Genes: NQ536_RS04610 [WP_004848783_1] or NQ536_RS12000 [WP_004850379_1] or NQ536_RS11340 [WP_004853414_1] or NQ536_RS03165 [WP_004853729_1] or NQ536_RS04605 [WP_044997673_1]

33. Phosphatidylethanolamine transport via ABC system (n-C14:0, periplasm) (PE140abcpp)
   ATP [cytosol] + H2O [cytosol] + Phosphatidylethanolamine (ditetradecanoyl, n-C14:0) [cytosol] => ADP [cytosol] + H+ [cytosol] + Phosphate [cytosol] + Phosphatidylethanolamine (ditetradecanoyl, n-C14:0) [periplasm]
   Genes: NQ536_RS04610 [WP_004848783_1] or NQ536_RS11340 [WP_004853414_1] or NQ536_RS03165 [WP_004853729_1] or NQ536_RS04605 [WP_044997673_1]

34. Phosphatidylethanolamine transport via ABC system (n-C14:1, periplasm) (PE141abcpp)
   ATP [cytosol] + H2O [cytosol] + Phosphatidylethanolamine (ditetradec-7-enoyl, n-C14:1) [cytosol] => ADP [cytosol] + H+ [cytosol] + Phosphate [cytosol] + Phosphatidylethanolamine (ditetradec-7-enoyl, n-C14:1) [periplasm]
   Genes: NQ536_RS04610 [WP_004848783_1] or NQ536_RS11340 [WP_004853414_1] or NQ536_RS03165 [WP_004853729_1] or NQ536_RS04605 [WP_044997673_1]

35. Phosphatidylethanolamine transport via ABC system (n-C16:0, periplasm) (PE160abcpp)
   ATP [cytosol] + H2O [cytosol] + Phosphatidylethanolamine (dihexadecanoyl, n-C16:0) [cytosol] => ADP [cytosol] + H+ [cytosol] + Phosphate [cytosol] + Phosphatidylethanolamine (dihexadecanoyl, n-C16:0) [periplasm]
   Genes: NQ536_RS04610 [WP_004848783_1] or NQ536_RS12000 [WP_004850379_1] or NQ536_RS11340 [WP_004853414_1] or NQ536_RS03165 [WP_004853729_1] or NQ536_RS04605 [WP_044997673_1]

36. Phosphatidylethanolamine transport via ABC system (n-C16:1, periplasm) (PE161abcpp)
   ATP [cytosol] + H2O [cytosol] + Phosphatidylethanolamine (dihexadec-9enoyl, n-C16:1) [cytosol] => ADP [cytosol] + H+ [cytosol] + Phosphate [cytosol] + Phosphatidylethanolamine (dihexadec-9enoyl, n-C16:1) [periplasm]
   Genes: NQ536_RS04610 [WP_004848783_1] or NQ536_RS12000 [WP_004850379_1] or NQ536_RS11340 [WP_004853414_1] or NQ536_RS03165 [WP_004853729_1] or NQ536_RS04605 [WP_044997673_1]

37. Phosphatidylethanolamine transport via ABC system (n-C18:0, periplasm) (PE180abcpp)
   ATP [cytosol] + H2O [cytosol] + Phosphatidylethanolamine (dioctadecanoyl, n-C18:0) [cytosol] => ADP [cytosol] + H+ [cytosol] + Phosphate [cytosol] + Phosphatidylethanolamine (dioctadecanoyl, n-C18:0) [periplasm]
   Genes: NQ536_RS04610 [WP_004848783_1] or NQ536_RS12000 [WP_004850379_1] or NQ536_RS11340 [WP_004853414_1] or NQ536_RS03165 [WP_004853729_1] or NQ536_RS04605 [WP_044997673_1]

38. Phosphatidylethanolamine transport via ABC system (n-C18:1, periplasm) (PE181abcpp)
   ATP [cytosol] + H2O [cytosol] + Phosphatidylethanolamine (dioctadec-11-enoyl, n-C18:1) [cytosol] => ADP [cytosol] + H+ [cytosol] + Phosphate [cytosol] + Phosphatidylethanolamine (dioctadec-11-enoyl, n-C18:1) [periplasm]
   Genes: NQ536_RS04610 [WP_004848783_1] or NQ536_RS12000 [WP_004850379_1] or NQ536_RS11340 [WP_004853414_1] or NQ536_RS03165 [WP_004853729_1] or NQ536_RS04605 [WP_044997673_1]

39. Phosphatidylglycerol transport via ABC system (n-C12:0, periplasm) (PG120abcpp)
   ATP [cytosol] + H2O [cytosol] + Phosphatidylglycerol (didodecanoyl, n-C12:0) [cytosol] => ADP [cytosol] + H+ [cytosol] + Phosphate [cytosol] + Phosphatidylglycerol (didodecanoyl, n-C12:0) [periplasm]
   Genes: NQ536_RS04610 [WP_004848783_1] or NQ536_RS11340 [WP_004853414_1] or NQ536_RS03165 [WP_004853729_1] or NQ536_RS04605 [WP_044997673_1]

40. Phosphatidylglycerol transport via ABC system (n-C14:0, periplasm) (PG140abcpp)
   ATP [cytosol] + H2O [cytosol] + Phosphatidylglycerol (ditetradecanoyl, n-C14:0) [cytosol] => ADP [cytosol] + H+ [cytosol] + Phosphate [cytosol] + Phosphatidylglycerol (ditetradecanoyl, n-C14:0) [periplasm]
   Genes: NQ536_RS04610 [WP_004848783_1] or NQ536_RS11340 [WP_004853414_1] or NQ536_RS03165 [WP_004853729_1] or NQ536_RS04605 [WP_044997673_1]

41. Phosphatidylglycerol transport via ABC system (n-C14:1, periplasm) (PG141abcpp)
   ATP [cytosol] + H2O [cytosol] + Phosphatidylglycerol (ditetradec-7-enoyl, n-C14:1) [cytosol] => ADP [cytosol] + H+ [cytosol] + Phosphate [cytosol] + Phosphatidylglycerol (ditetradec-7-enoyl, n-C14:1) [periplasm]
   Genes: NQ536_RS04610 [WP_004848783_1] or NQ536_RS11340 [WP_004853414_1] or NQ536_RS03165 [WP_004853729_1] or NQ536_RS04605 [WP_044997673_1]

42. Phosphatidylglycerol transport via ABC system (n-C16:0, periplasm) (PG160abcpp)
   ATP [cytosol] + H2O [cytosol] + Phosphatidylglycerol (dihexadecanoyl, n-C16:0) [cytosol] => ADP [cytosol] + H+ [cytosol] + Phosphate [cytosol] + Phosphatidylglycerol (dihexadecanoyl, n-C16:0) [periplasm]
   Genes: NQ536_RS04610 [WP_004848783_1] or NQ536_RS11340 [WP_004853414_1] or NQ536_RS03165 [WP_004853729_1] or NQ536_RS04605 [WP_044997673_1]

43. Phosphatidylglycerol transport via ABC system (n-C16:1, periplasm) (PG161abcpp)
   ATP [cytosol] + H2O [cytosol] + Phosphatidylglycerol (dihexadec-9-enoyl, n-C16:1) [cytosol] => ADP [cytosol] + H+ [cytosol] + Phosphate [cytosol] + Phosphatidylglycerol (dihexadec-9-enoyl, n-C16:1) [periplasm]
   Genes: NQ536_RS04610 [WP_004848783_1] or NQ536_RS11340 [WP_004853414_1] or NQ536_RS03165 [WP_004853729_1] or NQ536_RS04605 [WP_044997673_1]

44. Phosphatidylglycerol transport via ABC system (n-C18:0, periplasm) (PG180abcpp)
   ATP [cytosol] + H2O [cytosol] + Phosphatidylglycerol (dioctadecanoyl, n-C18:0) [cytosol] => ADP [cytosol] + H+ [cytosol] + Phosphate [cytosol] + Phosphatidylglycerol (dioctadecanoyl, n-C18:0) [periplasm]
   Genes: NQ536_RS04610 [WP_004848783_1] or NQ536_RS11340 [WP_004853414_1] or NQ536_RS03165 [WP_004853729_1] or NQ536_RS04605 [WP_044997673_1]

45. Phosphatidylglycerol transport via ABC system (n-C18:1, periplasm) (PG181abcpp)
   ATP [cytosol] + H2O [cytosol] + Phosphatidylglycerol (dioctadec-11-enoyl, n-C18:1) [cytosol] => ADP [cytosol] + H+ [cytosol] + Phosphate [cytosol] + Phosphatidylglycerol (dioctadec-11-enoyl, n-C18:1) [periplasm]
   Genes: NQ536_RS04610 [WP_004848783_1] or NQ536_RS11340 [WP_004853414_1] or NQ536_RS03165 [WP_004853729_1] or NQ536_RS04605 [WP_044997673_1]

46. Phosphatidylglycerophosphate transport via ABC system (n-C12:0, periplasm) (PGP120abcpp)
   ATP [cytosol] + H2O [cytosol] + Phosphatidylglycerophosphate (didodecanoyl, n-C12:0) [cytosol] => ADP [cytosol] + H+ [cytosol] + Phosphate [cytosol] + Phosphatidylglycerophosphate (didodecanoyl, n-C12:0) [periplasm]
   Genes: NQ536_RS04610 [WP_004848783_1] or NQ536_RS12000 [WP_004850379_1] or NQ536_RS11340 [WP_004853414_1] or NQ536_RS03165 [WP_004853729_1] or NQ536_RS04605 [WP_044997673_1]

47. Phosphatidylglycerophosphate transport via ABC system (n-C14:0, periplasm) (PGP140abcpp)
   ATP [cytosol] + H2O [cytosol] + Phosphatidylglycerophosphate (ditetradecanoyl, n-C14:0) [cytosol] => ADP [cytosol] + H+ [cytosol] + Phosphate [cytosol] + Phosphatidylglycerophosphate (ditetradecanoyl, n-C14:0) [periplasm]
   Genes: NQ536_RS04610 [WP_004848783_1] or NQ536_RS11340 [WP_004853414_1] or NQ536_RS03165 [WP_004853729_1] or NQ536_RS04605 [WP_044997673_1]

48. Phosphatidylglycerophosphate transport via ABC system (n-C14:1, periplasm) (PGP141abcpp)
   ATP [cytosol] + H2O [cytosol] + Phosphatidylglycerophosphate (ditetradec-7-enoyl, n-C14:1) [cytosol] => ADP [cytosol] + H+ [cytosol] + Phosphate [cytosol] + Phosphatidylglycerophosphate (ditetradec-7-enoyl, n-C14:1) [periplasm]
   Genes: NQ536_RS04610 [WP_004848783_1] or NQ536_RS11340 [WP_004853414_1] or NQ536_RS03165 [WP_004853729_1] or NQ536_RS04605 [WP_044997673_1]

49. Phosphatidylglycerophosphate transport via ABC system (n-C16:0, periplasm) (PGP160abcpp)
   ATP [cytosol] + H2O [cytosol] + Phosphatidylglycerophosphate (dihexadecanoyl, n-C16:0) [cytosol] => ADP [cytosol] + H+ [cytosol] + Phosphate [cytosol] + Phosphatidylglycerophosphate (dihexadecanoyl, n-C16:0) [periplasm]
   Genes: NQ536_RS04610 [WP_004848783_1] or NQ536_RS12000 [WP_004850379_1] or NQ536_RS11340 [WP_004853414_1] or NQ536_RS03165 [WP_004853729_1] or NQ536_RS04605 [WP_044997673_1]

50. Phosphatidylglycerophosphate transport via ABC system (n-C16:1, periplasm) (PGP161abcpp)
   ATP [cytosol] + H2O [cytosol] + Phosphatidylglycerophosphate (dihexadec-9-enoyl, n-C16:1) [cytosol] => ADP [cytosol] + H+ [cytosol] + Phosphate [cytosol] + Phosphatidylglycerophosphate (dihexadec-9-enoyl, n-C16:1) [periplasm]
   Genes: NQ536_RS04610 [WP_004848783_1] or NQ536_RS12000 [WP_004850379_1] or NQ536_RS11340 [WP_004853414_1] or NQ536_RS03165 [WP_004853729_1] or NQ536_RS04605 [WP_044997673_1]

51. Phosphatidylglycerophosphate transport via ABC system (n-C18:0, periplasm) (PGP180abcpp)
   ATP [cytosol] + H2O [cytosol] + Phosphatidylglycerophosphate (dioctadecanoyl, n-C18:0) [cytosol] => ADP [cytosol] + H+ [cytosol] + Phosphate [cytosol] + Phosphatidylglycerophosphate (dioctadecanoyl, n-C18:0) [periplasm]
   Genes: NQ536_RS04610 [WP_004848783_1] or NQ536_RS12000 [WP_004850379_1] or NQ536_RS11340 [WP_004853414_1] or NQ536_RS03165 [WP_004853729_1] or NQ536_RS04605 [WP_044997673_1]

52. Phosphatidylglycerophosphate transport via ABC system (n-C18:1, periplasm) (PGP181abcpp)
   ATP [cytosol] + H2O [cytosol] + Phosphatidylglycerophosphate (dioctadec-11-enoyl, n-C18:1) [cytosol] => ADP [cytosol] + H+ [cytosol] + Phosphate [cytosol] + Phosphatidylglycerophosphate (dioctadec-11-enoyl, n-C18:1) [periplasm]
   Genes: NQ536_RS04610 [WP_004848783_1] or NQ536_RS12000 [WP_004850379_1] or NQ536_RS11340 [WP_004853414_1] or NQ536_RS03165 [WP_004853729_1] or NQ536_RS04605 [WP_044997673_1]

53. Protoheme transport via ABC system (periplasm) (PHEMEabcpp), EC 3.6.3.41
   ATP [cytosol] + H2O [cytosol] + Protoheme [cytosol] => ADP [cytosol] + H+ [cytosol] + Phosphate [cytosol] + Protoheme [periplasm]
   Genes: NQ536_RS13150 [WP_004852532_1] and tgt [WP_004853821_1] and yajC [WP_004853822_1]

54. Phosphate transport in via three Na+ symporter (periplasm) (PIt7ipp)
   3 Sodium [periplasm] + Phosphate [periplasm] => 3 Sodium [cytosol] + Phosphate [cytosol]
   Genes: WP_004853112.1

55. Pantothenate sodium symporter (periplasm) (PNTOt4pp)
   Sodium [periplasm] + (R)-Pantothenate [periplasm] => Sodium [cytosol] + (R)-Pantothenate [cytosol]
   Genes: panF [WP_004849643_1]

56. Na+/Propionate symporter (periplasm) (PPAt4pp)
   Sodium [periplasm] + Propionate (n-C3:0) [periplasm] => Sodium [cytosol] + Propionate (n-C3:0) [cytosol]
   Genes: putP [WP_004849408_1]

57. L-proline reversible transport via proton symport (periplasm) (PROt2rpp)
   H+ [periplasm] + L-Proline [periplasm] <=> H+ [cytosol] + L-Proline [cytosol]

58. Na+/Proline-L symporter (periplasm) (PROt4pp)
   Sodium [periplasm] + L-Proline [periplasm] => Sodium [cytosol] + L-Proline [cytosol]
   Genes: putP [WP_004849408_1]

59. Salmochelin S4 transport via ABC system periplasm (SALCHS4abcpp)
   ATP [cytosol] + H2O [cytosol] + Salmochelin-S4 [cytosol] => ADP [cytosol] + H+ [cytosol] + Phosphate [cytosol] + Salmochelin-S4 [periplasm]
   Genes: NQ536_RS03160 [WP_004853731_1]

60. Salicin transport via PEPPyr  periplasm (SALCptspp)
   Phosphoenolpyruvate [cytosol] + Salicin [periplasm] => Pyruvate [cytosol] + Salicin 6-phosphate [cytosol]

61. L-serine reversible transport via proton symport (periplasm) (SERt2rpp)
   H+ [periplasm] + L-Serine [periplasm] <=> H+ [cytosol] + L-Serine [cytosol]

62. L-serine via sodium symport (periplasm) (SERt4pp)
   Sodium [periplasm] + L-Serine [periplasm] => Sodium [cytosol] + L-Serine [cytosol]
   Genes: sstT [WP_004853725_1]

63. Sulfite transport via ABC system (periplasm) (SO3abcpp)
   ATP [cytosol] + H2O [cytosol] + Sulfite [periplasm] => ADP [cytosol] + H+ [cytosol] + Phosphate [cytosol] + Sulfite [cytosol]
   Genes: NQ536_RS01855 [WP_004851740_1] and NQ536_RS01850 [WP_004851742_1] and cysT [WP_004851744_1] and NQ536_RS01840 [WP_004851746_1]

64. L-threonine reversible transport via proton symport (periplasm) (THRt2rpp)
   H+ [periplasm] + L-Threonine [periplasm] <=> H+ [cytosol] + L-Threonine [cytosol]

65. L-threonine  via sodium symport (periplasm) (THRt4pp)
   Sodium [periplasm] + L-Threonine [periplasm] => Sodium [cytosol] + L-Threonine [cytosol]
   Genes: sstT [WP_004853725_1]

66. L-arabinose transport via ABC system (periplasm) (ARBabcpp), EC 3.6.3.17
   ATP [cytosol] + H2O [cytosol] + L-Arabinose [periplasm] => ADP [cytosol] + L-Arabinose [cytosol] + H+ [cytosol] + Phosphate [cytosol]

67. L-arabinose transport via proton antiport (periplasm) (ARBt3ipp)
   L-Arabinose [cytosol] + H+ [periplasm] => H+ [cytosol] + L-Arabinose [periplasm]
   Genes: NQ536_RS02510 [WP_004851475_1]

68. Chromate transport via ABC system (periplasm) (CRO4abcpp)
   ATP [cytosol] + H2O [cytosol] + Chromate [periplasm] => ADP [cytosol] + H+ [cytosol] + Phosphate [cytosol] + Chromate [cytosol]
   Genes: NQ536_RS01855 [WP_004851740_1] and NQ536_RS01850 [WP_004851742_1] and cysT [WP_004851744_1] and NQ536_RS01840 [WP_004851746_1]

69. Chromate transport out via proton antiport (cytoplasm to periplasm) (CRO4t3pp)
   H+ [periplasm] + Chromate [cytosol] => H+ [cytosol] + Chromate [periplasm]

70. Melibiose transport in via symport (periplasm) (MELIBt2pp)
   H+ [periplasm] + Melibiose [periplasm] => H+ [cytosol] + Melibiose [cytosol]
   Genes: NQ536_RS11555 [WP_004853319_1]

71. Melibiose transport in via antiport (periplasm) (MELIBt3ipp)
   Melibiose [cytosol] + H+ [periplasm] => H+ [cytosol] + Melibiose [periplasm]
   Genes: NQ536_RS02510 [WP_004851475_1]

Genes: NQ536_RS00355, NQ536_RS05255, NQ536_RS02510, NQ536_RS01855, NQ536_RS01850, cysT, NQ536_RS01840, NQ536_RS01995, NQ536_RS03160, NQ536_RS13480, NQ536_RS13505, NQ536_RS13510, gltS, NQ536_RS11555, NQ536_RS04610, NQ536_RS11340, NQ536_RS03165, NQ536_RS04605, NQ536_RS12000, NQ536_RS13150, tgt, yajC, WP_004853112.1, panF, putP, sstT